72759.16 (emmamglass/PATHGENN): Metabolism of xenobiotics by cytochrome P450
Organism: Staphylococcus aureus
20 reactions and 5 genes.
The model file names no subsystems; reactions are grouped by the subsystem or pathway that their identifiers have in BiGG, VMH, KEGG or MetaCyc, so a group may be only a fragment of its pathway.
The model names genes by KEGG entries, such as bals:HWV54_06770. These are probably homologs, not this organism's own genes.

1. Trichloroethanol:NAD+ oxidoreductase (rxn32682_c), EC 1.1.1.1
   Chloral hydrate + NADH + H+ ⇌ Trichloroethanol + H2O + NAD  (cytosol)
   Genes: bals:HWV54_06770 or sah:SaurJH1_0643 or reh:H16_B1699

2. glutathione-S-transferase (rxn16246_c), EC 2.5.1.18
   2,3-Epoxyaflatoxin B1 + GSH ⇌ Aflatoxin B1exo-8,9-epoxide-GSH  (cytosol)
   Genes: abs:AZOBR_p1130155 or sas:SAS0873

3. 1,1-Dichloroethylene-Epoxide:Glutathione S-(Chloroepoxyethyl)Transferase [2-(S-Glutathionyl)Acetyl-Chloride-Forming] (rxn04895_c), EC 2.5.1.18
   2,2-Dichlorooxirane + GSH ⇌ 2-(S-Glutathionyl)acetyl chloride + H+ + Cl-  (cytosol)
   Genes: abs:AZOBR_p1130155 or sas:SAS0873

4. Trichloroethene:Glutathione S-(1,2-Dichlorovinyl)Transferase (rxn04903_c), EC 2.5.1.18
   TCE + GSH ⇌ DCVG + H+ + Cl-  (cytosol)
   Genes: abs:AZOBR_p1130155 or sas:SAS0873

5. 2-(S-Glutathionyl)Acetyl-Chloride:Glutathione 2-(S-Glutathionyl)Acetyltransferase (rxn07181_c), EC 2.5.1.18
   GSH + 2-(S-Glutathionyl)acetyl chloride ⇌ 2-(S-Glutathionyl)acetyl glutathione + H+ + Cl-  (cytosol)
   Genes: abs:AZOBR_p1130155 or sas:SAS0873

6. Chloroacetyl-Chloride:Glutathione S-Chloroacetyltransferase (rxn04896_c), EC 2.5.1.18
   Chloroacetyl chloride + GSH ⇌ S-(2-Chloroacetyl)glutathione + H+ + Cl-  (cytosol)
   Genes: abs:AZOBR_p1130155 or sas:SAS0873

7. 1-Nitro-5-Hydroxy-6-Glutathionyl-5,6-Dihydronaphthalene Glutathione-Lyase (Epoxide-Forming) (rxn04832_c), EC 2.5.1.18
   1-Nitronaphthalene-5,6-oxide + GSH ⇌ 1-Nitro-5-hydroxy-6-glutathionyl-5,6-dihydronaphthalene  (cytosol)
   Genes: abs:AZOBR_p1130155 or sas:SAS0873

8. 1-Nitro-7-Hydroxy-8-Glutathionyl-7,8-Dihydronaphthalene Glutathione-Lyase (Epoxide-Forming) (rxn04830_c), EC 2.5.1.18
   1-Nitronaphthalene-7,8-oxide + GSH ⇌ 1-Nitro-7-hydroxy-8-glutathionyl-7,8-dihydronaphthalene  (cytosol)
   Genes: abs:AZOBR_p1130155 or sas:SAS0873

9. 2,3-Dihydro-2-S-Glutathionyl-3-Hydroxy Bromobenzene Glutathione-Lyase (Epoxide-Forming) (rxn04873_c), EC 2.5.1.18
   Bromobenzene-2,3-oxide + GSH ⇌ 2,3-Dihydro-2-S-glutathionyl-3-hydroxy bromobenzene  (cytosol)
   Genes: abs:AZOBR_p1130155 or sas:SAS0873

10. 7,8-dihydro-7-hydroxy-8-S-glutathionyl-benzo[a]pyrene hydrolase (rxn15652_c), EC 2.5.1.18
   Benzo[a]pyrene-cis-7,8-dihydrodiol + GSH ⇌ 7,8-Dihydro-7-hydroxy-8-S-glutathionyl-benzo[a]pyrene + H2O  (cytosol)
   Genes: abs:AZOBR_p1130155 or sas:SAS0873

11. (1S)-Hydroxy-(2S)-Glutathionyl-1,2-Dihydronaphthalene Glutathione-Lyase (Epoxide-Forming) (rxn04811_c), EC 2.5.1.18
   (1S,2R)-Naphthalene epoxide + GSH ⇌ (1S)-Hydroxy-(2S)-glutathionyl-1,2-dihydronaphthalene  (cytosol)
   Genes: abs:AZOBR_p1130155 or sas:SAS0873

12. S-(2,2-Dichloro-1-Hydroxy)Ethyl-Glutathione 2,2-Dichloroacetaldehyde-Lyase (Glutathione-Forming) (rxn04894_c), EC 2.5.1.18
   2,2-Dichloroacetaldehyde + GSH ⇌ S-(2,2-Dichloro-1-hydroxy)ethyl glutathione  (cytosol)
   Genes: abs:AZOBR_p1130155 or sas:SAS0873

13. 4,5-Dihydro-4-Hydroxy-5-S-Glutathionyl-Benzo[A]Pyrene Glutathione-Lyase (Epoxide-Forming) (rxn04886_c), EC 2.5.1.18
   Benzo[a]pyrene-4,5-oxide + GSH ⇌ 4,5-Dihydro-4-hydroxy-5-S-glutathionyl-benzo[a]pyrene  (cytosol)
   Genes: abs:AZOBR_p1130155 or sas:SAS0873

14. 2-Bromoacetaldehyde:Glutathione S-(Formylmethyl)Transferase (rxn31883_c), EC 2.5.1.18
   2-Bromoacetaldehyde + GSH ⇌ HBr + S-(Formylmethyl)glutathione + H+  (cytosol)
   Genes: abs:AZOBR_p1130155 or sas:SAS0873

15. 1,2-Dibromoethane:Glutathione Ethylenetransferase (rxn32152_c), EC 2.5.1.18
   1,2-Dibromoethane + GSH ⇌ Glutathione episulfonium ion + H+ + 2 HBr  (cytosol)
   Genes: abs:AZOBR_p1130155 or sas:SAS0873

16. (1R)-Glutathionyl-(2R)-Hydroxy-1,2-Dihydronaphthalene Glutathione-Lyase (Epoxide-Forming) (rxn04810_c), EC 2.5.1.18
   GSH + (1S,2R)-Naphthalene epoxide ⇌ (1R)-Glutathionyl-(2R)-hydroxy-1,2-dihydronaphthalene  (cytosol)
   Genes: abs:AZOBR_p1130155 or sas:SAS0873

17. 3,4-Dihydro-3-Hydroxy-4-S-Glutathionyl Bromobenzene Glutathione-Lyase (Epoxide-Forming) (rxn04872_c), EC 2.5.1.18
   Bromobenzene-3,4-oxide + GSH ⇌ 3,4-Dihydro-3-hydroxy-4-S-glutathionyl bromobenzene  (cytosol)
   Genes: abs:AZOBR_p1130155 or sas:SAS0873

18. 1-Nitro-5-Glutathionyl-6-Hydroxy-5,6-Dihydronaphthalene Glutathione-Lyase (Epoxide-Forming) (rxn04833_c), EC 2.5.1.18
   GSH + 1-Nitronaphthalene-5,6-oxide ⇌ 1-Nitro-5-glutathionyl-6-hydroxy-5,6-dihydronaphthalene  (cytosol)
   Genes: abs:AZOBR_p1130155 or sas:SAS0873

19. (1R)-Hydroxy-(2R)-Glutathionyl-1,2-Dihydronaphthalene Glutathione-Lyase (Epoxide-Forming) (rxn04809_c), EC 2.5.1.18
   (1R,2S)-Naphthalene epoxide + GSH ⇌ (1R)-Hydroxy-(2R)-glutathionyl-1,2-dihydronaphthalene  (cytosol)
   Genes: abs:AZOBR_p1130155 or sas:SAS0873

20. 1-Nitro-7-Glutathionyl-8-Hydroxy-7,8-Dihydronaphthalene Glutathione-Lyase (Epoxide-Forming) (rxn04831_c), EC 2.5.1.18
   GSH + 1-Nitronaphthalene-7,8-oxide ⇌ 1-Nitro-7-glutathionyl-8-hydroxy-7,8-dihydronaphthalene  (cytosol)
   Genes: abs:AZOBR_p1130155 or sas:SAS0873